AGORA 1.03 Granulicatella elegans ATCC 700633: Valine, leucine, and isoleucine metabolism
Organism: Granulicatella elegans ATCC 700633
10 reactions and 5 genes.

1. pyruvatethiamin diphosphate acetaldehydetransferase
   proton + pyruvate + Thiamine diphosphate -> carbon dioxide + Hydroxy ethyl Thiamin diphosphate  (cytosol)
   Genes: g.2649.peg.361 and g.2649.peg.898

2. Isoleucine Transaminase, EC 2.6.1.42
   2-Oxoglutarate + L-isoleucine <-> 3-methyl-2-oxopentanoate + L-glutamate(1-)  (cytosol)
   Genes: 626369.3.peg.1098

3. 2-oxoisovalerate dehydrogenase (acylating; 3-methyl-2-oxopentanoate), EC 1.2.1, 1.2.1.25
   3-methyl-2-oxopentanoate + Coenzyme A + Nicotinamide adenine dinucleotide -> 2-methylbutanoyl-CoA(4-) + carbon dioxide + Nicotinamide adenine dinucleotide - reduced  (cytosol)
   Genes: unknown gene

4. (S)-2-methylbutanoyl-CoA:oxygen 2,3-oxidoreductase, EC 1.3.99.2
   2 2-methylbutanoyl-CoA(4-) + O2 -> 2 2-methylcrotonoyl-CoA(4-) + 2 Water  (cytosol)
   Genes: g.2649.peg.1292

5. Leucine Transaminase, EC 2.6.1.42, 2.6.1.6, 2.6.1.67
   2-Oxoglutarate + L-leucine <-> 4-methyl-2-oxopentanoate + L-glutamate(1-)  (cytosol)
   Genes: 626369.3.peg.1098

6. 2-oxoisovalerate dehydrogenase (acylating; 4-methyl-2-oxopentaoate), EC 1.2.1, 1.2.1.25
   4-methyl-2-oxopentanoate + Coenzyme A + Nicotinamide adenine dinucleotide <-> carbon dioxide + Isovaleryl-CoA + Nicotinamide adenine dinucleotide - reduced  (cytosol)
   Genes: unknown gene

7. Valine Transaminase, EC 2.6.1.42, 2.6.1.6
   2-Oxoglutarate + L-valine <-> 3-methyl-2-oxobutanoate + L-glutamate(1-)  (cytosol)
   Genes: 626369.3.peg.1098

8. 2-oxoisovalerate dehydrogenase (acylating; 3-methyl-2-oxobutanoate), EC 1.2.1.25
   3-methyl-2-oxobutanoate + Coenzyme A + Nicotinamide adenine dinucleotide -> carbon dioxide + isobutyryl-CoA(4-) + Nicotinamide adenine dinucleotide - reduced  (cytosol)

9. Lipoamide synthase
   S-Acetyldihydrolipoamide + Thiamine diphosphate -> Hydroxy ethyl Thiamin diphosphate + lipoamide  (cytosol)
   Genes: g.2649.peg.361 and g.2649.peg.898

10. 2-Methylacetyl-CoA thiolase, EC 2.3.1.16, 2.3.1.9
   2-methylacetoacetyl-CoA(4-) + Coenzyme A -> Acetyl-CoA + Propanoyl-CoA  (cytosol)
   Genes: g.2649.peg.871

Genes: g.2649.peg.361, g.2649.peg.898, g.2649.peg.1292, 626369.3.peg.1098, g.2649.peg.871